214851.71 (emmamglass/ProbioticsAndWomensHealth): Limonene and pinene degradation
Organism: Subdoligranulum variabile
3 reactions and 6 genes.
The model file names no subsystems; reactions are grouped by the subsystem or pathway that their identifiers have in BiGG, VMH, KEGG or MetaCyc, so a group may be only a fragment of its pathway.
Identifiers like lmoi:VV02_16325 are KEGG genes, often of other species, which seem to stand in for this genome's matching genes.

- (4S,7R)-4-Isopropenyl-7-methyl-2-oxo-oxepanone + H2O → (3S)-6-Hydroxy-3-isopropenyl-heptanoate + H+ in the cytosol. 4-isopropenyl-7-methyloxepan-2-one lactonohydrolase (EC 3.1.1.83), encoded by lmoi:VV02_16325 or kphy:AOZ06_24390 or lmoi:VV02_08280 or ibu:IB211_02089.
- Perillyl alcohol + NAD ⇌ Perillaldehyde + NADH + H+ in the cytosol. Perillyl-alcohol:NAD+ oxidoreductase (EC 1.1.1.144), encoded by ag:AAC25032.
- H2O + NAD + Perillaldehyde ⇌ Perillic acid + NADH + 2 H+ in the cytosol. Aldehyde:NAD+ oxidoreductase (EC 1.2.1.3), encoded by cct:CC1_31970.